Alanine, aspartate and glutamate metabolism in an organism or community that the file does not name
Subsystem of model_Cparapsilosis_Clean (Jeong-Ih-Shin/polymicrobial-otitis-gem), a genome-scale metabolic model of an organism or community that the file does not name. It holds 28 reactions and 33 genes.

1. (S)-1-Pyrroline-5-carboxylate + NADP+ + 2 H2O <=> L-Glutamate + NADPH + H+, EC 1.2.1.88
   C03912_(S)-1-Pyrroline-5-carboxylate + 2 C00001 + C00006_NADP+ ⇌ C00005_NADPH + C00025_L-Glutamate + C00080_H+  (mitochondria)
   Genes: CPAR2_101480

2. (S)-1-Pyrroline-5-carboxylate + NAD+ + 2 H2O <=> L-Glutamate + NADH + H+, EC 1.2.1.88
   C03912_(S)-1-Pyrroline-5-carboxylate + 2 C00001 + C00003_NAD+ ⇌ C00025_L-Glutamate + C00080_H+ + C00004_NADH  (mitochondria)
   Genes: CPAR2_101480

3. L-Alanine + Glyoxylate <=> Pyruvate + Glycine, EC 2.6.1.44
   C00048_Glyoxylate + C00041_L-Alanine ⇌ C00037_Glycine + C00022_Pyruvate  (cytoplasmic)
   Genes: CPAR2_600400

4. L-Alanine + 2-Oxoglutarate <=> Pyruvate + L-Glutamate, EC 2.6.1.2
   C00026_2-Oxoglutarate + C00041_L-Alanine ⇌ C00022_Pyruvate + C00025_L-Glutamate  (cytoplasmic)
   Genes: CPAR2_404100

5. L-Glutamine + 5-Phospho-alpha-D-ribose 1-diphosphate + H2O <=> 5-Phosphoribosylamine + Diphosphate + L-Glutamate, EC 2.4.2.14
   C00064_L-Glutamine + C00001 + C00119_5-Phospho-alpha-D-ribose 1-diphosphate ⇌ C00025_L-Glutamate + C03090_5-Phosphoribosylamine + C00013_Diphosphate  (cytoplasmic)
   Genes: CPAR2_208260

6. ATP + L-Citrulline + L-Aspartate <=> AMP + Diphosphate + N-(L-Arginino)succinate, EC 6.3.4.5
   C00049_L-Aspartate + C00002_ATP + C00327_L-Citrulline ⇌ C00020_AMP + C03406_N-(L-Arginino)succinate + C00013_Diphosphate  (cytoplasmic)
   Genes: CPAR2_804120

7. N6-(1,2-Dicarboxyethyl)-AMP <=> Fumarate + AMP, EC 4.3.2.2
   C03794_N6-(1,2-Dicarboxyethyl)-AMP ⇌ C00020_AMP + C00122_Fumarate  (cytoplasmic)
   Genes: CPAR2_204960

8. N-(L-Arginino)succinate <=> Fumarate + L-Arginine, EC 4.3.2.1
   C03406_N-(L-Arginino)succinate ⇌ C00062_L-Arginine + C00122_Fumarate  (cytoplasmic)
   Genes: CPAR2_703790

9. L-Glutamate + NAD+ + H2O <=> 2-Oxoglutarate + Ammonia + NADH + H+, EC 1.4.1.2, 1.4.1.3, 1.4.1.14
   C00003_NAD+ + C00025_L-Glutamate + C00001 ⇌ C00014_Ammonia + C00026_2-Oxoglutarate + C00004_NADH + C00080_H+  (cytoplasmic)
   Genes: CPAR2_104190

10. (S)-1-Pyrroline-5-carboxylate + NAD+ + 2 H2O <=> L-Glutamate + NADH + H+, EC 1.2.1.88
   C00003_NAD+ + C03912_(S)-1-Pyrroline-5-carboxylate + 2 C00001 ⇌ C00004_NADH + C00080_H+ + C00025_L-Glutamate  (cytoplasmic)
   Genes: CPAR2_101480

11. L-Glutamate + NADP+ + H2O <=> 2-Oxoglutarate + Ammonia + NADPH + H+, EC 1.4.1.4, 1.4.1.3, 1.4.1.13
   C00025_L-Glutamate + C00006_NADP+ + C00001 ⇌ C00014_Ammonia + C00005_NADPH + C00026_2-Oxoglutarate + C00080_H+  (cytoplasmic)
   Genes: CPAR2_501380 or CPAR2_206810

12. L-Glutamine + 2-Oxoglutarate + NADPH + H+ => 2 L-Glutamate + NADP+, EC 1.4.1.13
   C00005_NADPH + C00026_2-Oxoglutarate + C00064_L-Glutamine + C00080_H+ → 2 C00025_L-Glutamate + C00006_NADP+  (cytoplasmic)
   Genes: CPAR2_206810

13. Succinate semialdehyde + NADP+ + H2O => Succinate + NADPH + H+, EC 1.2.1.79, 1.2.1.16
   C00232_Succinate semialdehyde + C00006_NADP+ + C00001 → C00005_NADPH + C00042_Succinate + C00080_H+  (cytoplasmic)
   Genes: CPAR2_404090 or CPAR2_106820

14. 2 ATP + L-Glutamine + HCO3- + H2O => 2 ADP + Orthophosphate + L-Glutamate + Carbamoyl phosphate, EC 6.3.5.5
   2 C00002_ATP + C00064_L-Glutamine + C00080_H+ + C00288_HCO3- + C00001 → 2 C00008_ADP + C00009_Orthophosphate + C00025_L-Glutamate + C00169_Carbamoyl phosphate  (cytoplasmic)
   Genes: CPAR2_203160 or CPAR2_401060 or CPAR2_803010

15. Carbamoyl phosphate + L-Aspartate <=> Orthophosphate + N-Carbamoyl-L-aspartate, EC 2.1.3.2
   C00049_L-Aspartate + C00169_Carbamoyl phosphate ⇌ C00438_N-Carbamoyl-L-aspartate + C00009_Orthophosphate  (cytoplasmic)

16. 4-Aminobutanoate + 2-Oxoglutarate <=> Succinate semialdehyde + L-Glutamate, EC 2.6.1.19
   C00026_2-Oxoglutarate + C00334_4-Aminobutanoate ⇌ C00232_Succinate semialdehyde + C00025_L-Glutamate  (cytoplasmic)
   Genes: CPAR2_211400 or CPAR2_211040

17. ATP + L-Glutamate + Ammonia => ADP + Orthophosphate + L-Glutamine, EC 6.3.1.2
   C00014_Ammonia + C00002_ATP + C00025_L-Glutamate → C00008_ADP + C00064_L-Glutamine + C00009_Orthophosphate  (cytoplasmic)
   Genes: CPAR2_203350

18. L-Glutamine + D-Fructose 6-phosphate => L-Glutamate + D-Glucosamine 6-phosphate, EC 2.6.1.16
   C00064_L-Glutamine + C00085_D-Fructose 6-phosphate → C00352_D-Glucosamine 6-phosphate + C00025_L-Glutamate  (cytoplasmic)
   Genes: CPAR2_405140

19. L-Glutamate => 4-Aminobutanoate + CO2, EC 4.1.1.15
   C00025_L-Glutamate → C00334_4-Aminobutanoate + C00011  (cytoplasmic)
   Genes: CPAR2_804600 or CPAR2_503870 or CPAR2_213280

20. 2-Oxoglutarate + L-Aspartate <=> L-Glutamate + Oxaloacetate, EC 2.6.1.1
   C00049_L-Aspartate + C00026_2-Oxoglutarate ⇌ C00036_Oxaloacetate + C00025_L-Glutamate  (cytoplasmic)
   Genes: CPAR2_701830 or CPAR2_400400 or CPAR2_206490

21. L-Glutamine + H2O => L-Glutamate + Ammonia, EC 4.3.3.6, 6.3.5.13, 1.4.1.14, 1.4.1.13, 3.5.1.2, 6.3.4.2, 4.3.2.10, 1.4.7.1, 3.5.1.38, 6.3.5.2, 6.3.5.5, 6.3.5.4
   C00064_L-Glutamine + C00001 → C00014_Ammonia + C00025_L-Glutamate  (cytoplasmic)
   Genes: CPAR2_106650 or CPAR2_106660 or CPAR2_203160 or CPAR2_206810 or CPAR2_401060 or CPAR2_803010 or CPAR2_100620 or CPAR2_703170 or CPAR2_703170 or CPAR2_803560 or CPAR2_106650 or CPAR2_805880

22. ATP + L-Aspartate + Ammonia => AMP + Diphosphate + L-Asparagine, EC 6.3.1.1, 6.3.5.4
   C00049_L-Aspartate + C00014_Ammonia + C00002_ATP → C00152_L-Asparagine + C00020_AMP + C00013_Diphosphate  (cytoplasmic)
   Genes: CPAR2_805880

23. L-Asparagine + H2O => L-Aspartate + Ammonia, EC 3.5.5.4, 3.5.1.1, 3.5.1.38
   C00152_L-Asparagine + C00001 → C00049_L-Aspartate + C00014_Ammonia  (cytoplasmic)
   Genes: CPAR2_200620

24. GTP + IMP + L-Aspartate => GDP + Orthophosphate + N6-(1,2-Dicarboxyethyl)-AMP, EC 6.3.4.4
   C00049_L-Aspartate + C00044_GTP + C00130_IMP → C03794_N6-(1,2-Dicarboxyethyl)-AMP + C00035_GDP + C00009_Orthophosphate  (cytoplasmic)
   Genes: CPAR2_803640

25. ATP + L-Aspartate + L-Glutamine + H2O => AMP + Diphosphate + L-Asparagine + L-Glutamate, EC 6.3.5.4
   C00049_L-Aspartate + C00002_ATP + C00064_L-Glutamine + C00001 → C00152_L-Asparagine + C00020_AMP + C00025_L-Glutamate + C00013_Diphosphate  (cytoplasmic)
   Genes: CPAR2_805880

26. L-Aspartate + H2O + Oxygen => Oxaloacetate + Ammonia + Hydrogen peroxide, EC 1.4.3.16
   C00049_L-Aspartate + C00007_Oxygen + C00001 → C00014_Ammonia + C00036_Oxaloacetate + C00027_Hydrogen peroxide  (cytoplasmic)

27. Succinate semialdehyde + NAD+ + H2O => Succinate + NADH + H+, EC 1.2.1.24, 1.2.1.16
   C00232_Succinate semialdehyde + C00003_NAD+ + C00001 → C00004_NADH + C00042_Succinate + C00080_H+  (cytoplasmic)
   Genes: CPAR2_404090 or CPAR2_106820

28. L-Glutamine + H2O => L-Glutamate + Ammonia, EC 4.3.3.6, 3.5.1.2, 6.3.5.5
   C00001 + C00064_L-Glutamine → C00025_L-Glutamate + C00014_Ammonia  (mitochondria)
   Genes: CPAR2_703170 or CPAR2_106650 or CPAR2_803010 or CPAR2_106660 or CPAR2_203160 or CPAR2_401060 or CPAR2_106650

Genes: CPAR2_208260, CPAR2_405140, CPAR2_104190, CPAR2_501380, CPAR2_206810, CPAR2_101480, CPAR2_703790, CPAR2_204960, CPAR2_804120, CPAR2_600400, CPAR2_404090, CPAR2_106820, CPAR2_703170, CPAR2_106650, CPAR2_803010, CPAR2_106660, CPAR2_203160, CPAR2_401060, CPAR2_100620, CPAR2_803560, CPAR2_805880, CPAR2_211400, CPAR2_211040, CPAR2_803640, CPAR2_203350, CPAR2_404100, CPAR2_200620, CPAR2_804600, CPAR2_503870, CPAR2_213280, CPAR2_701830, CPAR2_400400, CPAR2_206490